A KEGG organism pathway
Organism: Haloarcula marismortui ATCC 43049 (Prokaryotes > Archaea > Methanobacteriota > Haloarcula)
Projected from a reference pathway through KEGG orthologs, so not all of it need apply to this organism.

Reaction sequence 1 (genes listed for only part of it)
1) Glycine + NAD+ => ADP-5-ethyl-4-methylthiazole-2-carboxylate. NAD+ + Glycine + Hydrogen sulfide <=> Nicotinamide + ADP-5-ethyl-4-methylthiazole-2-carboxylate + 3 H2O (R12026, EC 2.4.2.59). Catalysed by sulfide-dependent adenosine diphosphate thiazole synthase: thi1 (rrnAC1782).
2) ADP-5-ethyl-4-methylthiazole-2-carboxylate => 2-(2-Carboxy-4-methylthiazol-5-yl)ethyl phosphate. Reaction R10711. No gene is listed for this step.
3) New starting compound: Aminoimidazole ribotide => 4-Amino-2-methyl-5-(phosphooxymethyl)pyrimidine. Aminoimidazole ribotide + S-Adenosyl-L-methionine <=> 4-Amino-2-methyl-5-(phosphooxymethyl)pyrimidine + 5'-Deoxyadenosine + L-Methionine + Formate + CO (R03472, EC 4.1.99.17). Catalysed by phosphomethylpyrimidine synthase: thiC (rrnAC1182).
4) 4-Amino-2-methyl-5-(phosphooxymethyl)pyrimidine => 4-Amino-5-hydroxymethyl-2-methylpyrimidine diphosphate. ATP + 4-Amino-2-methyl-5-(phosphooxymethyl)pyrimidine <=> ADP + 4-Amino-5-hydroxymethyl-2-methylpyrimidine diphosphate (R04509, EC 2.7.4.7). Catalysed by hydroxymethylpyrimidine kinase / phosphomethylpyrimidine kinase / thiamine-phosphate diphosphorylase: thiD (rrnAC2449).
5) 4-Amino-5-hydroxymethyl-2-methylpyrimidine diphosphate + 2-(2-Carboxy-4-methylthiazol-5-yl)ethyl phosphate => Thiamin monophosphate. 4-Amino-5-hydroxymethyl-2-methylpyrimidine diphosphate + 2-(2-Carboxy-4-methylthiazol-5-yl)ethyl phosphate <=> Thiamin monophosphate + Diphosphate + CO2 (R10712, EC 2.5.1.3). Catalysed by thiamine-phosphate pyrophosphorylase: thiE (rrnAC2143); hydroxymethylpyrimidine kinase / phosphomethylpyrimidine kinase / thiamine-phosphate diphosphorylase: thiD.
6) Thiamin monophosphate => Thiamin diphosphate. ATP + Thiamin monophosphate <=> ADP + Thiamin diphosphate (R00617, EC 2.7.4.16). Catalysed by thiamine-monophosphate kinase: thiL (rrnAC3177).

Reaction sequence 2 (genes listed for only part of it)
1) 5-(2-Hydroxyethyl)-4-methylthiazole => 4-Methyl-5-(2-phosphooxyethyl)thiazole. Reaction R04448. No gene is listed for this step.
2) New starting compound: 4-Amino-5-hydroxymethyl-2-methylpyrimidine => 4-Amino-2-methyl-5-(phosphooxymethyl)pyrimidine. ATP + 4-Amino-5-hydroxymethyl-2-methylpyrimidine <=> ADP + 4-Amino-2-methyl-5-(phosphooxymethyl)pyrimidine (R03471, EC 2.7.1.49). Catalysed by hydroxymethylpyrimidine kinase / phosphomethylpyrimidine kinase / thiamine-phosphate diphosphorylase: thiD.
3) 4-Amino-2-methyl-5-(phosphooxymethyl)pyrimidine => 4-Amino-5-hydroxymethyl-2-methylpyrimidine diphosphate. Reaction R04509 (thiD), as in step 4 of reaction sequence 1.
4) 4-Amino-5-hydroxymethyl-2-methylpyrimidine diphosphate + 4-Methyl-5-(2-phosphooxyethyl)thiazole => Thiamin monophosphate. 4-Amino-5-hydroxymethyl-2-methylpyrimidine diphosphate + 4-Methyl-5-(2-phosphooxyethyl)thiazole <=> Diphosphate + Thiamin monophosphate (R03223, EC 2.5.1.3). Catalysed by thiamine-phosphate pyrophosphorylase: thiE; hydroxymethylpyrimidine kinase / phosphomethylpyrimidine kinase / thiamine-phosphate diphosphorylase: thiD.

Further reactions
- Adenylyl-[sulfur-carrier protein] => Thiocarboxy-[sulfur-carrier protein]. [Enzyme]-S-sulfanylcysteine + Adenylyl-[sulfur-carrier protein] + Reduced acceptor <=> AMP + Thiocarboxy-[sulfur-carrier protein] + [Enzyme]-cysteine + Acceptor (R07461, EC 2.8.1.4). Catalysed by tRNA uracil 4-sulfurtransferase: thiI (rrnAC1234).
- Thiamin diphosphate => Thiamin triphosphate. Thiamin diphosphate + ADP <=> Thiamin triphosphate + AMP (R11319, EC 2.7.4.3). Catalysed by adenylate kinase: adk (rrnAC3346).
- Thiamine => 4-Amino-5-hydroxymethyl-2-methylpyrimidine + 5-(2-Hydroxyethyl)-4-methylthiazole. Thiamine + H2O <=> 4-Amino-5-hydroxymethyl-2-methylpyrimidine + 5-(2-Hydroxyethyl)-4-methylthiazole + H+ (R02133, EC 3.5.99.2). Catalysed by thiaminase (transcriptional activator TenA): tenA (rrnAC1765), tenA-2 (rrnAC1767).
- 4-Amino-5-aminomethyl-2-methylpyrimidine => 4-Amino-5-hydroxymethyl-2-methylpyrimidine. 4-Amino-5-aminomethyl-2-methylpyrimidine + H2O <=> 4-Amino-5-hydroxymethyl-2-methylpyrimidine + Ammonia (R09993, EC 3.5.99.2). Catalysed by thiaminase (transcriptional activator TenA): tenA, tenA-2.

The pathway described above: Thiamine metabolism - Haloarcula marismortui ATCC 43049
KEGG pathway hma00730
Class: Metabolism > Metabolism of cofactors and vitamins

Modules complete in this genome
- Thiamine biosynthesis, archaea, AIR (+ NAD+) => TMP/TPP (M00896)
